Phosphatidylcholine Biosynthesis PC(20:4(5Z,8Z,11Z,14Z)/24:1(15Z)) (SMP0080798, PW081814)

Organism: Bos taurus
Category: Metabolite Pathway / Metabolic
Propagated by homology from SMP0014736

Summary:
Phosphatidylcholines (PC) are a class of phospholipids that incorporate a phosphocholine headgroup into a diacylglycerol backbone. They are the most abundant phospholipid in eukaryotic cell membranes and has both structural and signalling roles. In eukaryotes, there exist two phosphatidylcholine biosynthesis pathways: the Kennedy pathway and the methylation pathway. The Kennedy pathway begins with the direct phosphorylation of free choline into phosphocholine followed by conversion into CDP-choline and subsequently phosphatidylcholine. It is the major synthesis route in animals. The methylation pathway involves the 3 successive methylations of phosphatidylethanolamine to form phosphatidylcholine. The first reaction of the Kennedy pathway involves the cytosol-localized enzyme choline/ethanolamine kinase catalyzing the conversion of choline into phosphocholine. Second, choline-phosphate cytidylyltransferase, localized to the endoplasmic reticulum membrane, catalyzes the conversion of phosphocholine to CDP-choline. Last, choline/ethanolaminephosphotransferase catalyzes phosphatidylcholine biosynthesis from CDP-choline. It requires either magnesium or manganese ions as cofactors. A parallel Kennedy pathway forms phosphatidylethanolamine from ethanolamine - the only difference being a different enzyme, ethanolamine-phosphate cytidylyltransferase, catalyzing the second step. Phosphatidylethanolamine is also synthesized from phosphatidylserine in the mitochondrial membrane by phosphatidylserine decarboxylase. Phosphatidylethanolamine funnels into the methylation pathway in which phosphatidylethanolamine N-methyltransferase (PEMT) then catalyzes three sequential N-methylation steps to convert phosphatidylethanolamine to phosphatidylcholine. PEMT uses S-adenosyl-L-methionine as a methyl donor.

Steps:
1. PS(20:4(5Z,8Z,11Z,14Z)/24:1(15Z)) => PE(20:4(5Z,8Z,11Z,14Z)/24:1(15Z)) + Carbon dioxide; enzyme: Phosphatidylserine decarboxylase proenzyme, mitochondrial (PISD)
2. Transport: PE(20:4(5Z,8Z,11Z,14Z)/24:1(15Z)) [Mitochondrial Inner Membrane] => PE(20:4(5Z,8Z,11Z,14Z)/24:1(15Z)) [Mitochondrial membrane]
3. Transport: PE(20:4(5Z,8Z,11Z,14Z)/24:1(15Z)) [Endoplasmic Reticulum Membrane] => PE(20:4(5Z,8Z,11Z,14Z)/24:1(15Z)) [Mitochondrial membrane]
4. PE(20:4(5Z,8Z,11Z,14Z)/24:1(15Z)) + S-Adenosylmethionine => S-Adenosylhomocysteine + PE-NMe(20:4(5Z,8Z,11Z,14Z)/24:1(15Z)); enzyme: Phosphatidylethanolamine N-methyltransferase (PEMT)
5. PE-NMe(20:4(5Z,8Z,11Z,14Z)/24:1(15Z)) + S-Adenosylmethionine => S-Adenosylhomocysteine + PE-NMe2(20:4(5Z,8Z,11Z,14Z)/24:1(15Z)); enzyme: Phosphatidylethanolamine N-methyltransferase (PEMT); EC 2.1.1.71
6. S-Adenosylmethionine + PE-NMe2(20:4(5Z,8Z,11Z,14Z)/24:1(15Z)) => S-Adenosylhomocysteine + PC(20:4(5Z,8Z,11Z,14Z)/24:1(15Z)); enzyme: Phosphatidylethanolamine N-methyltransferase (PEMT); EC 2.1.1.71
7. Transport: PC(20:4(5Z,8Z,11Z,14Z)/24:1(15Z)) [Endoplasmic Reticulum Membrane] => PC(20:4(5Z,8Z,11Z,14Z)/24:1(15Z)) [Mitochondrial membrane]
8. Ethanolamine + Adenosine triphosphate => Adenosine diphosphate + Hydrogen Ion + O-Phosphoethanolamine; enzyme: Choline kinase alpha (CHKA); EC 2.7.1.82
9. Cytidine triphosphate + O-Phosphoethanolamine => CDP-Ethanolamine + Pyrophosphate; enzyme: Ethanolamine-phosphate cytidylyltransferase (PCYT2); EC 2.7.7.14
10. CDP-Ethanolamine + DG(20:4(5Z,8Z,11Z,14Z)/24:1(15Z)/0:0) => Cytidine monophosphate + PE(20:4(5Z,8Z,11Z,14Z)/24:1(15Z)); enzyme: Ethanolaminephosphotransferase 1 (SELENOI)
11. Choline + Adenosine triphosphate => Adenosine diphosphate + Phosphorylcholine; enzyme: Choline kinase alpha (CHKA)
12. Cytidine triphosphate + Phosphorylcholine => CDP-Choline + Pyrophosphate; enzyme: Ethanolamine-phosphate cytidylyltransferase (PCYT2); EC 2.7.7.15
13. CDP-Choline + DG(20:4(5Z,8Z,11Z,14Z)/24:1(15Z)/0:0) => Cytidine monophosphate + Hydrogen Ion + PC(20:4(5Z,8Z,11Z,14Z)/24:1(15Z)); enzyme: Ethanolaminephosphotransferase 1 (SELENOI)

Proteins:
Phosphatidylethanolamine N-methyltransferase (PEMT, Q7YRH6); Phosphatidylserine decarboxylase proenzyme, mitochondrial (PISD, Q58DH2); Ethanolamine-phosphate cytidylyltransferase (PCYT2, Q5EA75); Choline kinase alpha (CHKA, F1MI39); Ethanolaminephosphotransferase 1 (SELENOI, Q17QM4)

Metabolites:
Adenosine diphosphate; Adenosine triphosphate; CDP-Choline; CDP-Ethanolamine; Carbon dioxide; Choline; Cytidine monophosphate; Cytidine triphosphate; DG(20:4(5Z,8Z,11Z,14Z)/24:1(15Z)/0:0); Ethanolamine; Hydrogen Ion; O-Phosphoethanolamine; PC(20:4(5Z,8Z,11Z,14Z)/24:1(15Z)); PE(20:4(5Z,8Z,11Z,14Z)/24:1(15Z)); PE-NMe(20:4(5Z,8Z,11Z,14Z)/24:1(15Z)); PE-NMe2(20:4(5Z,8Z,11Z,14Z)/24:1(15Z)); PS(20:4(5Z,8Z,11Z,14Z)/24:1(15Z)); Phosphorylcholine; Pyrophosphate; S-Adenosylhomocysteine; S-Adenosylmethionine

References:
PMID 16305752, PMID 19393038, PMID 6859873